One subsystem of Lactobacillus paracasei subsp. paracasei Lpp46 (Tjmoutinho/Lactobacillus), a genome-scale metabolic model of Lacticaseibacillus paracasei subsp. paracasei Lpp46: 11 reactions and 11 genes.
The model file names no subsystems; reactions are grouped by the subsystem or pathway that their identifiers have in BiGG, VMH, KEGG or MetaCyc, so a group may be only a fragment of its pathway.

1. ATP:L-glutamate 5-phosphotransferase, EC 2.7.2.11
   ATP + L-Glutamate <=> ADP + L-Glutamyl 5-phosphate  (cytosol)
   Genes: 1256222_._3_._peg_._1417

2. L-glutamate-5-semialdehyde:NADP+ 5-oxidoreductase (phosphorylating), EC 1.2.1.41
   NADPH + H+ + L-Glutamyl 5-phosphate => NADP + Phosphate + L-Glutamate5-semialdehyde  (cytosol)
   Genes: 1256222_._3_._peg_._1416

3. L-glutamate 5-semialdehyde dehydratase (spontaneous)
   L-Glutamate5-semialdehyde => H2O + H+ + 1-Pyrroline-5-carboxylate  (cytosol)

4. L-Proline:NADP+ 5-oxidoreductase, EC 1.5.1.2
   NADP + L-Proline <=> NADPH + 2 H+ + 1-Pyrroline-5-carboxylate  (cytosol)
   Genes: 1256222_._3_._peg_._472

5. L-Proline:NAD+ 5-oxidoreductase, EC 1.5.1.2
   NAD + L-Proline <=> NADH + 2 H+ + 1-Pyrroline-5-carboxylate  (cytosol)
   Genes: 1256222_._3_._peg_._472

6. gamma-glutamyl-gamma aminobutyric acid dehydrogenase, EC 1.2.1.-
   H2O + NADP + gamma-glutamyl-gamma-butyraldehyde => NADPH + 2 H+ + gamma-Glutamyl-GABA  (cytosol)
   Genes: 1256222_._3_._peg_._261

7. 4-aminobutanal:NAD+ 1-oxidoreductase, EC 1.2.1.-, 1.2.1.19, 1.2.1.3
   H2O + NAD + 4-Aminobutanal => NADH + 2 H+ + GABA  (cytosol)
   Genes: 1256222_._3_._peg_._261 or 1256222_._3_._peg_._1937

8. L-Arginine:4-aminobutanoate amidinotransferase, EC 2.1.4.1
   L-Arginine + GABA <=> Ornithine + 4-Guanidinobutanoate  (cytosol)
   Genes: 1256222_._3_._peg_._166 or 1256222_._3_._peg_._2478

9. L-ornithine carboxy-lyase (putrescine-forming), EC 4.1.1.17
   Ornithine + H+ => CO2 + Putrescine  (cytosol)
   Genes: (1256222_._3_._peg_._1273 or 1256222_._3_._peg_._1274) or 1256222_._3_._peg_._264

10. L-ornithine ammonia-lyase (cyclizing; L-proline-forming), EC 4.3.1.12
   Ornithine <=> NH3 + L-Proline  (cytosol)
   Genes: 1256222_._3_._peg_._1873

11. rxn05126, EC 1.2.1.-
   H2O + NAD + gamma-glutamyl-gamma-butyraldehyde => NADH + 2 H+ + gamma-Glutamyl-GABA  (cytosol)
   Genes: 1256222_._3_._peg_._261

Genes: 1256222_._3_._peg_._1417, 1256222_._3_._peg_._1273, 1256222_._3_._peg_._1274, 1256222_._3_._peg_._264, 1256222_._3_._peg_._261, 1256222_._3_._peg_._1873, 1256222_._3_._peg_._472, 1256222_._3_._peg_._166, 1256222_._3_._peg_._2478, 1256222_._3_._peg_._1937, 1256222_._3_._peg_._1416

Subsystem: Arginine and proline metabolism